Pathway: Acarbose and validamycin biosynthesis - Gordonia sp. NB41Y
KEGG pathway gon00525
Organism: Gordonia sp. NB41Y (Prokaryotes > Bacteria > Actinomycetota > Gordonia)
Projected from a reference pathway through KEGG orthologs, so not all of it need apply to this organism.
Only part of this genome's gene assignments is listed here.
Class: Metabolism > Biosynthesis of other secondary metabolites

Reactions:
  dTDP-glucose => dTDP-4-oxo-6-deoxy-D-glucose. dTDP-glucose <=> dTDP-4-oxo-6-deoxy-D-glucose + H2O (R06513, EC 4.2.1.46). Catalysed by dTDP-glucose 4,6-dehydratase: rfbB (Q9K23_09795).
